Glycine and Serine Metabolism in Helicobacter pullorum MIT 98 5489
Subsystem of EMBL GEMs Helicobacter pullorum MIT 98 5489, a genome-scale metabolic model of Helicobacter pullorum MIT 98 5489. It holds 8 reactions and 9 genes.
The model file names no subsystems; reactions are grouped by the subsystem or pathway that their identifiers have in BiGG, VMH, KEGG or MetaCyc, so a group may be only a fragment of its pathway.

1. D-serine dehydrogenase
   NADP+ + D-Serine <=> 2-Aminomalonate semialdehyde + H+ + NADPH  (cytosol)
   Genes: WP_005020766.1

2. L-serine dehydrogenase, EC 1.1.1.276
   NADP+ + L-Serine <=> 2-Aminomalonate semialdehyde + H+ + NADPH  (cytosol)
   Genes: WP_005020766.1

3. Phosphoglycerate dehydrogenase, EC 1.1.1.95
   3-Phospho-D-glycerate + NAD+ => 3-Phosphohydroxypyruvate + H+ + NADH  (cytosol)
   Genes: WP_005021458.1 or (WP_005021873.1 and WP_005022334.1)

4. Phosphoserine transaminase, EC 2.6.1.52
   3-Phosphohydroxypyruvate + L-Glutamate => 2-Oxoglutarate + O-Phospho-L-serine  (cytosol)
   Genes: EL247_RS06565 [WP_005022744_1]

5. Phosphoserine phosphatase (L-serine), EC 3.1.3.3
   H2O + O-Phospho-L-serine => Phosphate + L-Serine  (cytosol)
   Genes: serB [WP_005022876_1]

6. Glycine hydroxymethyltransferase, reversible, EC 2.1.2.1
   L-Serine + 5,6,7,8-Tetrahydrofolate <=> Glycine + H2O + 5,10-Methylenetetrahydrofolate  (cytosol)
   Genes: WP_005020883.1

7. Glycine C-acetyltransferase, EC 2.3.1.37
   Acetyl-CoA + Glycine <=> L-2-Amino-3-oxobutanoate + CoA  (cytosol)

8. L-serine deaminase, EC 4.3.1.19
   L-Serine => Ammonium + Pyruvate  (cytosol)
   Genes: WP_005021713.1 or ilvA [WP_005022683_1]

Genes: WP_005020766.1, WP_005020883.1, WP_005021458.1, WP_005021873.1, WP_005022334.1, EL247_RS06565, serB, WP_005021713.1, ilvA